Peptide metabolism in Mycoplasma hyopneumoniae 232
Subsystem of AGORA2 Mycoplasma hyopneumoniae 232, a genome-scale metabolic model of Mycoplasma hyopneumoniae 232, version 2.01. It holds 18 reactions and 3 genes.
Reactions are grouped by the subsystem they have in other AGORA2 strains.

1. Hydrolysis of L-alanyl-L-aspartate (ALAASP1c), EC 3.4.11.23
   L-alanyl-L-aspartate + Water ⇌ L-alanine + L-aspartate  (cytoplasm)
   Genes: MHP_RS01045 or MHP_RS02375 or MHP_RS03440
   MetaNetX MNXR63966

2. Hydrolysis of L-alanyl-L-glutamine (ALAGLN1c), EC 3.4.11.23
   L-alanyl-L-glutamine + Water ⇌ L-alanine + L-glutamine  (cytoplasm)
   Genes: MHP_RS01045 or MHP_RS02375 or MHP_RS03440
   MetaNetX MNXR63967

3. Hydrolysis of L-alanyl-L-glutamate (ALAGLU1c), EC 3.4.11.23
   L-alanyl-L-glutamate + Water ⇌ L-alanine + L-glutamate  (cytoplasm)
   Genes: MHP_RS01045 or MHP_RS02375 or MHP_RS03440
   MetaNetX MNXR46338

4. Hydrolysis of L-alanylglycine (ALAGLY1c), EC 3.4.11.23
   L-alanylglycine + Water ⇌ L-alanine + Glycine  (cytoplasm)
   Genes: MHP_RS01045 or MHP_RS02375 or MHP_RS03440
   MetaNetX MNXR63968

5. Hydrolysis of L-alanyl-L-histidine (ALAHIS1c), EC 3.4.11.23
   L-alanyl-L-histidine + Water ⇌ L-alanine + L-histidine  (cytoplasm)
   Genes: MHP_RS01045 or MHP_RS02375 or MHP_RS03440
   MetaNetX MNXR63969

6. Hydrolysis of L-alanyl-L-leucine (ALALEU1c), EC 3.4.11.23
   L-alanyl-L-leucine + Water ⇌ L-alanine + L-leucine  (cytoplasm)
   Genes: MHP_RS01045 or MHP_RS02375 or MHP_RS03440
   MetaNetX MNXR14387

7. Hydrolysis of L-alanyl-L-threonine (ALATHR1c), EC 3.4.11.23
   L-alanyl-L-threonine + Water ⇌ L-alanine + L-threonine  (cytoplasm)
   Genes: MHP_RS01045 or MHP_RS02375 or MHP_RS03440
   MetaNetX MNXR80879

8. Hydrolysis of L-methionyl-L-alanine (METALA1c), EC 3.4.11.23
   Water + L-methionyl-L-alanine ⇌ L-alanine + L-methionine  (cytoplasm)
   Genes: MHP_RS01045 or MHP_RS02375 or MHP_RS03440
   MetaNetX MNXR80876

9. Hydrolysis of Glycyl-L-methionine (GLYMET1c), EC 3.4.11.23
   Glycyl-L-methionine + Water ⇌ Glycine + L-methionine  (cytoplasm)
   Genes: MHP_RS01045 or MHP_RS02375 or MHP_RS03440
   MetaNetX MNXR63965

10. Hydrolysis of Glycyl-L-asparagine (GLYASN1c), EC 3.4.11.23
   Glycyl-L-asparagine + Water ⇌ L-asparagine + Glycine  (cytoplasm)
   Genes: MHP_RS01045 or MHP_RS02375 or MHP_RS03440
   MetaNetX MNXR63971

11. Hydrolysis of Glycyl-L-aspartate (GLYASP1c), EC 3.4.11.23
   Glycyl-L-aspartate + Water ⇌ L-aspartate + Glycine  (cytoplasm)
   Genes: MHP_RS01045 or MHP_RS02375 or MHP_RS03440
   MetaNetX MNXR63975

12. Hydrolysis of Glycyl-L-glutamine (GLYGLN1c), EC 3.4.11.23
   Glycyl-L-glutamine + Water ⇌ L-glutamine + Glycine  (cytoplasm)
   Genes: MHP_RS01045 or MHP_RS02375 or MHP_RS03440
   MetaNetX MNXR63972

13. Hydrolysis of Glycyl-L-glutamate (GLYGLU1c), EC 3.4.11.23
   Glycyl-L-glutamate + Water ⇌ L-glutamate + Glycine  (cytoplasm)
   Genes: MHP_RS01045 or MHP_RS02375 or MHP_RS03440
   MetaNetX MNXR63973

14. Hydrolysis of Glycylleucine (GLYLEUHYDROc), EC 3.4.11.2
   Glycylleucine + Water ⇌ Glycine + L-leucine  (cytoplasm)
   Genes: MHP_RS01045 or MHP_RS02375 or MHP_RS03440
   MetaNetX MNXR100349

15. Hydrolysis of Glycylphenylalanine (GLYPHEHYc), EC 3.4.11.2
   Glycylphenylalanine + Water ⇌ Glycine + L-phenylalanine  (cytoplasm)
   Genes: MHP_RS01045 or MHP_RS02375 or MHP_RS03440
   MetaNetX MNXR100357

16. Hydrolysis of Prolylglycine (GLYPROPRO1c), EC 3.4.13.18
   Glycylproline + Water ⇌ Glycine + L-proline  (cytoplasm)
   Genes: MHP_RS01045 or MHP_RS02375 or MHP_RS03440
   MetaNetX MNXR100360

17. Hydrolysis of Glycyl-L-tyrosine (GLYTYR1c), EC 3.4.11.23
   Glycyl-L-tyrosine + Water ⇌ Glycine + L-tyrosine  (cytoplasm)
   Genes: MHP_RS01045 or MHP_RS02375 or MHP_RS03440
   MetaNetX MNXR29607

18. Gly-Cys aminopeptidase (AMPTASEGC)
   Gly-Cys + Water → L-cysteine + Glycine  (cytoplasm)
   Genes: MHP_RS01045 or MHP_RS02375 or MHP_RS03440
   MetaNetX MNXR29604

Genes: MHP_RS01045, MHP_RS02375, MHP_RS03440